Heme synthesis in Staphylococcus sciuri subsp sciuri DSM 20345
Subsystem of AGORA2 Staphylococcus sciuri subsp sciuri DSM 20345, a genome-scale metabolic model of Staphylococcus sciuri subsp sciuri DSM 20345, version 2.01. It holds 10 reactions and 10 genes.

reaction | equation | compartment | EC | gene rule | PMID
G1SAT: glutamate-1-semialdehyde aminotransferase | L-Glutamate 1-semialdehyde <-> 5-Amino-4-oxopentanoate | cytosol | 5.4.3.8 | Staphylococcus_sciuri_subsp_sciuri_DSM_20345__.RAST.CDS.155 or Staphylococcus_sciuri_subsp_sciuri_DSM_20345__.RAST.CDS.2709 | -
PPBNGS: Porphobilinogen Synthase | 2 5-Amino-4-oxopentanoate -> 2 H2O + H+ + Porphobilinogen | cytosol | 4.2.1.24 | Staphylococcus_sciuri_subsp_sciuri_DSM_20345__.RAST.CDS.154 | -
HMBS: Hydroxymethylbilane Synthase | H2O + 4 Porphobilinogen -> Hydroxymethylbilane + 4 Ammonium | cytosol | 2.5.1.61, 4.3.1.8 | Staphylococcus_sciuri_subsp_sciuri_DSM_20345__.RAST.CDS.152 | -
UPP3S: Uroporphyrinogen-Iii Synthase | Hydroxymethylbilane -> H2O + Uroporphyrinogen III | cytosol | 4.2.1.75 | Staphylococcus_sciuri_subsp_sciuri_DSM_20345__.RAST.CDS.153 | -
UPPDC1: Uroporphyrinogen Decarboxylase (Uroporphyrinogen Iii) | 4 H+ + Uroporphyrinogen III -> 4 CO2 + Coproporphyrinogen III | cytosol | 4.1.1.37 | Staphylococcus_sciuri_subsp_sciuri_DSM_20345__.RAST.CDS.1709 | -
CPPPGO: Coproporphyrinogen Oxidase (O2 Required) | Coproporphyrinogen III + 2 H+ + O2 -> 2 CO2 + 2 H2O + Protoporphyrinogen IX | cytosol | 1.3.3.3 | Staphylococcus_sciuri_subsp_sciuri_DSM_20345__.RAST.CDS.231 | -
PPPH: protoporphyrin hydrolase | 3 O2 + 2 Protoporphyrinogen IX -> 6 H2O + 2 Protoporphyrin | cytosol | 1.3.3.4 | Staphylococcus_sciuri_subsp_sciuri_DSM_20345__.RAST.CDS.1711 | -
FCLTc: Ferrochelatase, Cytosol | Fe2+ + Protoporphyrin -> 2 H+ + Protoheme | cytosol | - | Staphylococcus_sciuri_subsp_sciuri_DSM_20345__.RAST.CDS.1710 | -
HEMEOS: Heme O synthase | Farnesyl diphosphate + H2O + Protoheme -> Heme O + Diphosphate | cytosol | 2.5.1.- | Staphylococcus_sciuri_subsp_sciuri_DSM_20345__.RAST.CDS.1357 | -
UPPDC2b: uroporphyrinogen decarboxylase (uroporphyrinogen I) | UroporphyrinogenI + 4 H+ -> 4 CO2 + Coproporphyrinogen I | cytosol | 4.1.1.37 | Staphylococcus_sciuri_subsp_sciuri_DSM_20345__.RAST.CDS.1709 | -

Genes: Staphylococcus_sciuri_subsp_sciuri_DSM_20345__.RAST.CDS.231, Staphylococcus_sciuri_subsp_sciuri_DSM_20345__.RAST.CDS.1710, Staphylococcus_sciuri_subsp_sciuri_DSM_20345__.RAST.CDS.155, Staphylococcus_sciuri_subsp_sciuri_DSM_20345__.RAST.CDS.2709, Staphylococcus_sciuri_subsp_sciuri_DSM_20345__.RAST.CDS.1357, Staphylococcus_sciuri_subsp_sciuri_DSM_20345__.RAST.CDS.152, Staphylococcus_sciuri_subsp_sciuri_DSM_20345__.RAST.CDS.154, Staphylococcus_sciuri_subsp_sciuri_DSM_20345__.RAST.CDS.1711, Staphylococcus_sciuri_subsp_sciuri_DSM_20345__.RAST.CDS.153, Staphylococcus_sciuri_subsp_sciuri_DSM_20345__.RAST.CDS.1709